Drug metabolism in Klebsiella pneumoniae subsp pneumoniae KPNIH18
Subsystem of AGORA2 Klebsiella pneumoniae subsp pneumoniae KPNIH18, a genome-scale metabolic model of Klebsiella pneumoniae subsp pneumoniae KPNIH18, version 2.01. It holds 13 reactions and 4 genes.
Reactions are grouped by the subsystem they have in other AGORA2 strains.

1. 5-aminosalicylic acid acetylation
   5-Aminosalicylic Acid (Mesalamine) + Acetyl-CoA → N-Acetyl-5-Aminosalicylic Acid + CoA  (cytoplasm)
   Genes: 1128952.3.2888_48.peg

2. Glycerone Phosphate Phosphohydrolase (Fostamatinib), periplasmatic
   O2 [periplasm] + R788 (Fostamatinib) [periplasm] → CO2 [periplasm] + H+ [cytoplasm] + phosphate [cytoplasm] + R406 [periplasm]

3. Chloramphenicol Microbiota nitroreduction, periplasmatic
   Chloramphenicol [periplasm] + H+ [cytoplasm] + NADPH [cytoplasm] ⇌ H2O [cytoplasm] + NADP+ [cytoplasm] + Nitrosochloramphenicol [periplasm]

4. Cytochrome Cbb3 oxidase (Ubiquinol), periplasmatic
   4 H+ [cytoplasm] + 0.5 O2 [cytoplasm] + Ubiquinol-8 [cytoplasm] → H2O [cytoplasm] + 4 H+ [periplasm] + Ubiquinone-8 [cytoplasm]

5. Clonazepam Microbiota nitroreduction, periplasmatic
   Clonazepam [periplasm] + 3 H+ [cytoplasm] + 3 NADPH [cytoplasm] ⇌ 7-Aminoclonazepam [periplasm] + 2 H2O [cytoplasm] + 3 NADP+ [cytoplasm]

6. Cytosine Deaminase (5-Fluorocytosine)
   5-Fluorocytosine + H2O + H+ → 5-Fluorouracil + Ammonium  (cytoplasm)
   Genes: 1128952.3.1782.peg or 1128952.3.2311.peg or 1128952.3.3178.peg

7. H+/K+ Gastric/Non-Gastric P-ATPase And ABC ATPase, periplasmatic, EC 3.6.3.10, 3.6.3.12
   ATP [cytoplasm] + H2O [cytoplasm] + potassium [periplasm] → ADP [cytoplasm] + H+ [periplasm] + potassium [cytoplasm] + phosphate [cytoplasm]

8. 5-aminosalicylic acid acetylation
   Acetyl-CoA + Isoniazid ⇌ N-Acetylisoniazid + CoA  (cytoplasm)
   Genes: 1128952.3.2888_48.peg

9. Beta-2-1 fructan degradation, extracellular, periplasmatic
   2 H2O + Kestose (2 fru, 1 glc inulin-type fructo-oligosaccharide) → 2 D-Fructose + D-glucose  (periplasm)

10. Beta-2-1 fructan degradation, extracellular, periplasmatic
   4 H2O + Kestopentaose (4 fru, 1 glc inulin-type fructo-oligosaccharide) → 4 D-Fructose + D-glucose  (periplasm)

11. Beta-2-1 fructan degradation, extracellular, periplasmatic
   3 H2O + Kestotetraose (3 fru, 1 glc inulin-type fructo-oligosaccharide) → 3 D-Fructose + D-glucose  (periplasm)

12. Nitrazepam Microbiota nitroreduction, periplasmatic
   3 H+ [periplasm] + 3 NADPH [cytoplasm] + Nitrazepam, Benzalin, Neozepam [periplasm] ⇌ 7-Amino Nitrozepam [periplasm] + 2 H2O [periplasm] + 3 NADP+ [cytoplasm]

13. NAD(P) transhydrogenase, periplasmatic, EC 1.6.1.1
   2 H+ [periplasm] + NADH [cytoplasm] + NADP+ [cytoplasm] → 2 H+ [cytoplasm] + NAD+ [cytoplasm] + NADPH [cytoplasm]

Genes: 1128952.3.2888_48.peg, 1128952.3.1782.peg, 1128952.3.2311.peg, 1128952.3.3178.peg